One subsystem of . (ModelSEED/MicrobiomeNotebooks), a genome-scale metabolic model of Coprococcus comes ATCC 27758: 6 reactions and 2 genes.
The model file names no subsystems; reactions are grouped by the subsystem or pathway that their identifiers have in BiGG, VMH, KEGG or MetaCyc, so a group may be only a fragment of its pathway.

1. Hexanoyl-CoA:acetyl-CoA C-acyltransferase, EC 2.3.1.16
   CoA + 3-Oxooctanoyl-CoA → Acetyl-CoA + Hexanoyl-CoA  (cytosol)
   Genes: GDGJDA_04440 or GDGJDA_04455

2. butanoyl-CoA:acetyl-CoA C-butanoyltransferase, EC 2.3.1.16, 2.3.1.9
   Acetyl-CoA + Butyryl-CoA ⇌ CoA + 3-Oxohexanoyl-CoA  (cytosol)
   Genes: GDGJDA_04440 or GDGJDA_04455 or GDGJDA_04440 or GDGJDA_04455

3. Octanoyl-CoA:acetyl-CoA C-acyltransferase, EC 2.3.1.16
   CoA + 3-Oxodecanoyl-CoA → Acetyl-CoA + Octanoyl-CoA  (cytosol)
   Genes: GDGJDA_04440 or GDGJDA_04455

4. myristoyl-CoA:acetylCoA C-myristoyltransferase, EC 2.3.1.155, 2.3.1.16
   CoA + 3-Oxopalmitoyl-CoA → Acetyl-CoA + Myristoyl-CoA  (cytosol)
   Genes: GDGJDA_04440 or GDGJDA_04455

5. Decanoyl-CoA:acetyl-CoA C-acyltransferase, EC 2.3.1.16
   CoA + 3-Oxododecanoyl-CoA → Acetyl-CoA + Decanoyl-CoA  (cytosol)
   Genes: GDGJDA_04440 or GDGJDA_04455

6. Lauroyl-CoA:acetyl-CoA C-acyltransferase, EC 2.3.1.16
   CoA + 3-Oxotetradecanoyl-CoA → Acetyl-CoA + Lauroyl-CoA  (cytosol)
   Genes: GDGJDA_04440 or GDGJDA_04455

Subsystem: Fatty acid elongation